Phenylalanine metabolism in Neisseria meningitidis serogroup C (strain 8013)
Subsystem of Path2Models BMID000000142762, a genome-scale metabolic model of Neisseria meningitidis serogroup C (strain 8013). It holds 5 reactions and 3 genes.
The model assigns no subsystems; reactions are grouped by the KEGG pathway of their KEGG reaction, so a group may be only a fragment of its pathway. Arrows are two-way because the pipeline did not curate directions.

reaction | equation | compartment | EC | gene rule | PMID
MNXR32168_i: L-Phenylalanine:2-oxoglutarate aminotransferase | 2-oxoglutarate + L-phenylalanine ⇌ keto-phenylpyruvate + L-glutamate | intracellular | 2.6.1.1, 2.6.1.24, 2.6.1.42, 2.6.1.5, 2.6.1.57, 2.6.1.58, 2.6.1.60, 2.6.1.7, 2.6.1.9 | NMV_0692 or NMV_0802 | -
MNXR59246_i: D-phenylalanine:acceptor oxidoreductase (deaminating) | H2O + D-phenylalanine zwitterion + an oxidized electron acceptor ⇌ NH4(+) + keto-phenylpyruvate + AH2 | intracellular | 1.4.99.1 | NMV_0193 | -
MNXR7121_i: L-phenylalanine:NAD+ oxidoreductase (deaminating) | H2O + NAD(+) + L-phenylalanine ⇌ H(+) + NADH(2-) + NH4(+) + keto-phenylpyruvate | intracellular | 1.4.1.20, 1.4.1.9 | NMV_0692 or NMV_0802 | -
MNXR10200_i: L-Phenylalanine:oxygen oxidoreductase (deaminating) | H2O + dioxygen + L-phenylalanine ⇌ NH4(+) + keto-phenylpyruvate + hydrogen peroxide | intracellular | 1.4.3.2 | NMV_0692 or NMV_0802 | -
MNXR8072_i: L-phenylalanine:pyruvate aminotransferase | pyruvate + L-phenylalanine ⇌ keto-phenylpyruvate + L-alanine zwitterion | intracellular | 2.6.1.58 | NMV_0692 or NMV_0802 | -